One subsystem of AGORA2 Pseudomonas fluorescens Q8r1 96, a genome-scale metabolic model of Pseudomonas fluorescens Q8r1 96, version 2.01: 12 reactions and 12 genes.
Reactions are grouped by the subsystem they have in other AGORA2 strains.

reaction | equation | compartment | EC | gene rule | PMID
adenylsuccinate lyase | N6-(1,2-Dicarboxyethyl)-AMP <=> AMP + Fumarate | cytoplasm | 4.3.2.2 | PFLQ8_RS10570 | -
adenylosuccinate lyase | (S)-2-[5-Amino-1-(5-phospho-D-ribosyl)imidazole-4-carboxamido]succinate <=> 5-Amino-1-(5-Phospho-D-ribosyl)imidazole-4-carboxamide + Fumarate | cytoplasm | 4.3.2.2 | PFLQ8_RS10570 | -
Phosphoribosylaminoimidazolecarboxamide Formyltransferase | 10-Formyltetrahydrofolate + 5-Amino-1-(5-Phospho-D-ribosyl)imidazole-4-carboxamide <=> 5-Formamido-1-(5-phospho-D-ribosyl)imidazole-4-carboxamide + 5,6,7,8-Tetrahydrofolate | cytoplasm | 2.1.2.3 | 1038923.3.668_12.peg | -
IMP Cyclohydrolase | H2O + IMP <=> 5-Formamido-1-(5-phospho-D-ribosyl)imidazole-4-carboxamide | cytoplasm | 2.1.2.3, 3.5.4.10 | 1038923.3.668_12.peg | -
Glutamine Phosphoribosyldiphosphate Amidotransferase | L-glutamine + H2O + 5-Phospho-alpha-D-ribose 1-diphosphate => L-glutamate + Diphosphate + 5-Phospho-beta-D-ribosylamine | cytoplasm | 2.4.2.14 | 1038923.3.3846.peg | -
phosphoribosylglycinamide synthetase | ATP + Glycine + 5-Phospho-beta-D-ribosylamine => ADP + N1-(5-Phospho-D-ribosyl)glycinamide + H+ + phosphate | cytoplasm | 6.3.4.13 | 1038923.3.667.peg | -
phosphoribosylglycinamide formyltransferase, irreversible | 10-Formyltetrahydrofolate + N1-(5-Phospho-D-ribosyl)glycinamide => N2-Formyl-N1-(5-phospho-D-ribosyl)glycinamide + H+ + 5,6,7,8-Tetrahydrofolate | cytoplasm | 2.1.2.2 | 1038923.3.4273_3.peg or 1038923.3.4567_4.peg | -
Phosphoribosylformylglycinamidine Synthase | ATP + N2-Formyl-N1-(5-phospho-D-ribosyl)glycinamide + L-glutamine + H2O => ADP + 2-(Formamido)-N1-(5-phospho-D-ribosyl)acetamidine + L-glutamate + H+ + phosphate | cytoplasm | 6.3.5.3 | 1038923.3.4585_5_6.peg or 1038923.3.4585_5_6.peg | -
phosphoribosylaminoimidazole synthase | ATP + 2-(Formamido)-N1-(5-phospho-D-ribosyl)acetamidine => ADP + 5-amino-1-(5-phospho-D-ribosyl)imidazole + 2 H+ + phosphate | cytoplasm | 6.3.3.1 | 1038923.3.4272_8.peg | -
Phosphoribosylaminoimidazole carboxylase | 5-amino-1-(5-phospho-D-ribosyl)imidazole + ATP + Bicarbonate => 5-amino-1-(5-phospho-D-ribosyl)imidazole-4-carboxylate + ADP + H+ + phosphate | cytoplasm | 4.1.1.21 | 1038923.3.116_22.peg or 1038923.3.117_9.peg | -
phosphoribosylaminoimidazolesuccinocarboxamide synthase | 5-amino-1-(5-phospho-D-ribosyl)imidazole-4-carboxylate + L-aspartate + ATP => (S)-2-[5-Amino-1-(5-phospho-D-ribosyl)imidazole-4-carboxamido]succinate + ADP + H+ + phosphate | cytoplasm | 6.3.2.6 | 1038923.3.1375_10.peg | -
GAR transformylase-T | ATP + Formate + N1-(5-Phospho-D-ribosyl)glycinamide => ADP + N2-Formyl-N1-(5-phospho-D-ribosyl)glycinamide + H+ + phosphate | cytoplasm | 2.1.2.- | PFLQ8_RS05840 | -

Subsystem: Purine synthesis